Organism: Saccharomyces cerevisiae S288C
Source: YMDB

Proteins:
Probable 1-acyl-sn-glycerol-3-phosphate acyltransferase (SLC1, YDL052C, P33333); Glycerol-3-phosphate O-acyltransferase 1 (GPT1, YBL011W, P32784); Glycerol-3-phosphate O-acyltransferase 2 (GPT2, YKR067W, P36148); Lysophospholipid acyltransferase (ALE1, YOR175C, Q08548); CDP-diacylglycerol--glycerol-3-phosphate 3-phosphatidyltransferase (PGS1, YCL004W, P25578); Phosphatidate cytidylyltransferase (CDS1, YBR029C, P38221); Cardiolipin synthase (CRD1, YDL142C, Q07560); Lipase 5 (TGL5, YOR081C, Q12043); Lipase 4 (TGL4, YKR089C, P36165); Phosphatidylglycerophosphatase GEP4, mitochondrial (GEP4, YHR100C, P38812); Taz1p (N1NWI7); Cld1p (N1P9W4); Mitochondrial distribution and morphology protein 35 (MDM35, YKL053C-A, O60200); Mitochondrial distribution and morphology protein 10 (MDM10, YAL010C, P18409); Maintenance of mitochondrial morphology protein 1 (MMM1, YLL006W, P41800); Mitochondrial distribution and morphology protein 34 (MDM34, YGL219C, P53083); Phosphatidate cytidylyltransferase, mitochondrial (TAM41, YGR046W, P53230); Protein UPS1, mitochondrial (UPS1, YLR193C, Q05776); Lysophosphatidic acid:oleoyl-CoA acyltransferase 1 (LOA1, YPR139C, Q06508); Mitochondrial distribution and morphology protein 12 (MDM12, YOL009C, Q92328)

Metabolites:
Coenzyme A; Glycerol 3-phosphate; Pyrophosphate; LPA(16:0/0:0); Cytidine triphosphate; Palmityl-CoA; Dihydroxyacetone phosphate; Cytidine monophosphate; NADPH; NADP; hexadec-2-enoyl-CoA; palmitoyl-CoA; hydron; water; phosphate; PA(16:0/16:1(9Z)); CL(14:0/14:0/15:1(9Z)/27:1(11Z)); 1-MLCL(0:0/14:0/14:0/15:1(9Z)); 2-MLCL(14:0/14:0/15:1(9Z)/0:0); CDP-DG(14:0/14:0); CDP-DG(15:1(9Z)/27:1(11Z)); PA(14:0/14:0); PG(14:0/14:0); Glycerone phosphate; PGP(14:0/14:0)

Reactions of these enzymes among the pathway's metabolites:
1. PA(14:0/14:0) + hydron + Cytidine triphosphate => Pyrophosphate + CDP-DG(14:0/14:0); enzyme: Phosphatidate cytidylyltransferase (CDS1), Phosphatidate cytidylyltransferase, mitochondrial (TAM41)
2. CDP-DG(14:0/14:0) + Glycerol 3-phosphate => PGP(14:0/14:0) + hydron + Cytidine monophosphate; enzyme: CDP-diacylglycerol--glycerol-3-phosphate 3-phosphatidyltransferase (PGS1)
3. PGP(14:0/14:0) + water => phosphate + PG(14:0/14:0); enzyme: Phosphatidylglycerophosphatase GEP4, mitochondrial (GEP4)
4. PG(14:0/14:0) + CDP-DG(15:1(9Z)/27:1(11Z)) => Cytidine monophosphate + Hydrogen Ion + CL(14:0/14:0/15:1(9Z)/27:1(11Z)); enzyme: Cardiolipin synthase (CRD1)
5. CL(14:0/14:0/15:1(9Z)/27:1(11Z)) => 1-MLCL(0:0/14:0/14:0/15:1(9Z)); enzyme: Cld1p (N1P9W4)
6. 2-MLCL(14:0/14:0/15:1(9Z)/0:0) => CL(14:0/14:0/15:1(9Z)/27:1(11Z)); enzyme: Taz1p (N1NWI7)

Pathway: Cardiolipin Biosynthesis CL(14:0/14:0/15:1(9Z)/27:1(11Z)) (PW008151)